AGORA2 Escherichia coli 3 2608: Transport, periplasmatic (part 3 of 6)
Organism: Escherichia coli 3 2608
1153 reactions.

378. cerivastatin-M1-glucuronide diffusion extracellular to periplasm
   cerivastatin-M1-glucuronide [extracellular space] <-> cerivastatin-M1-glucuronide [periplasm]

379. Glucuronate transport in via proton symport cerivastatin-M1-glucuronide, periplasmatic
   cerivastatin-M1-glucuronide [periplasm] + proton [periplasm] -> cerivastatin-M1-glucuronide [cytosol] + proton [cytosol]

380. cerivastatin-M23-glucuronide diffusion extracellular to periplasm
   cerivastatin-M23-glucuronide [extracellular space] <-> cerivastatin-M23-glucuronide [periplasm]

381. Glucuronate transport in via proton symport cerivastatin-M23-glucuronide, periplasmatic
   cerivastatin-M23-glucuronide [periplasm] + proton [periplasm] -> cerivastatin-M23-glucuronide [cytosol] + proton [cytosol]

382. Cyanate diffusion extracellular to periplasm
   Cyanate [extracellular space] <-> Cyanate [periplasm]

383. Cyanate transport via proton symport, periplasmatic
   Cyanate [periplasm] + proton [periplasm] -> Cyanate [cytosol] + proton [cytosol]

384. Cytidine diffusion extracellular to periplasm
   Cytidine [extracellular space] <-> Cytidine [periplasm]

385. cytidine transport in via proton symport, periplasmatic
   Cytidine [periplasm] + proton [periplasm] -> Cytidine [cytosol] + proton [cytosol]

386. Cytidine Transport in via Sodium Symport, periplasmatic
   Cytidine [periplasm] + Sodium [periplasm] -> Cytidine [cytosol] + Sodium [cytosol]

387. Clonazepam diffusion extracellular to periplasm
   Clonazepam [extracellular space] <-> Clonazepam [periplasm]

388. Deaminated Amiodarone Glucuronide (M14) diffusion extracellular to periplasm
   Deaminated Amiodarone Glucuronide (M14) [extracellular space] <-> Deaminated Amiodarone Glucuronide (M14) [periplasm]

389. Glucuronate transport in via proton symport Deaminated Amiodarone Glucuronide (M14), periplasmatic
   Deaminated Amiodarone Glucuronide (M14) [periplasm] + proton [periplasm] -> Deaminated Amiodarone Glucuronide (M14) [cytosol] + proton [cytosol]

390. beta-glucuronidase reaction product export Deaminated Amiodarone (M5), periplasmatic
   Deaminated Amiodarone (M5) [cytosol] -> Deaminated Amiodarone (M5) [periplasm]

391. Deaminated Amiodarone (M5) diffusion extracellular to periplasm
   Deaminated Amiodarone (M5) [extracellular space] <-> Deaminated Amiodarone (M5) [periplasm]

392. 2-deoxyadenosine diffusion extracellular to periplasm
   2-deoxyadenosine [extracellular space] <-> 2-deoxyadenosine [periplasm]

393. deoxyadenosine transport in via proton symport reversible, periplasmatic
   2-deoxyadenosine [periplasm] + proton [periplasm] <-> 2-deoxyadenosine [cytosol] + proton [cytosol]

394. Diclofenac Acyl Glucuronide diffusion extracellular to periplasm
   Diclofenac Acyl Glucuronide [extracellular space] <-> Diclofenac Acyl Glucuronide [periplasm]

395. Glucuronate transport in via proton symport Diclofenac Acyl Glucuronide, periplasmatic
   Diclofenac Acyl Glucuronide [periplasm] + proton [periplasm] -> Diclofenac Acyl Glucuronide [cytosol] + proton [cytosol]

396. beta-glucuronidase reaction product export Diclofenac, periplasmatic
   Diclofenac [cytosol] -> Diclofenac [periplasm]

397. Diclofenac diffusion extracellular to periplasm
   Diclofenac [extracellular space] <-> Diclofenac [periplasm]

398. deoxycholic acid diffusion extracellular to periplasm
   deoxycholic acid [extracellular space] <-> deoxycholic acid [periplasm]

399. Deoxycytidine diffusion extracellular to periplasm
   Deoxycytidine [extracellular space] <-> Deoxycytidine [periplasm]

400. deoxycytidine transport in via proton symport reversible, periplasmatic
   Deoxycytidine [periplasm] + proton [periplasm] <-> Deoxycytidine [cytosol] + proton [cytosol]

401. Di-N-Desethylamiodarone Glucuronide Conjugate (DDEA_Glc)  diffusion extracellular to periplasm
   Di-N-Desethylamiodarone Glucuronide Conjugate (DDEA_Glc) [extracellular space] <-> Di-N-Desethylamiodarone Glucuronide Conjugate (DDEA_Glc) [periplasm]

402. Glucuronate transport in via proton symport Di-N-Desethylamiodarone Glucuronide Conjugate (DDEA_Glc), periplasmatic
   Di-N-Desethylamiodarone Glucuronide Conjugate (DDEA_Glc) [periplasm] + proton [periplasm] -> Di-N-Desethylamiodarone Glucuronide Conjugate (DDEA_Glc) [cytosol] + proton [cytosol]

403. beta-glucuronidase reaction product export Di-N-Desethylamiodarone (DDEA), periplasmatic
   Di-N-Desethylamiodarone (DDEA) [cytosol] -> Di-N-Desethylamiodarone (DDEA) [periplasm]

404. Di-N-Desethylamiodarone (DDEA)  diffusion extracellular to periplasm
   Di-N-Desethylamiodarone (DDEA) [extracellular space] <-> Di-N-Desethylamiodarone (DDEA) [periplasm]

405. Desmethylastemozole Glucuronide diffusion extracellular to periplasm
   Desmethylastemozole Glucuronide [extracellular space] <-> Desmethylastemozole Glucuronide [periplasm]

406. Glucuronate transport in via proton symport Desmethylastemozole Glucuronide, periplasmatic
   Desmethylastemozole Glucuronide [periplasm] + proton [periplasm] -> Desmethylastemozole Glucuronide [cytosol] + proton [cytosol]

407. beta-glucuronidase reaction product export Desmethylastemizole, periplasmatic
   Desmethylastemizole [cytosol] -> Desmethylastemizole [periplasm]

408. Desmethylastemizole diffusion extracellular to periplasm
   Desmethylastemizole [extracellular space] <-> Desmethylastemizole [periplasm]

409. Gemcitabine diffusion extracellular to periplasm
   Gemcitabine [extracellular space] <-> Gemcitabine [periplasm]

410. Cytidine Deaminase (Gemcitabine), periplasmatic
   Gemcitabine + Water + proton -> 2,2-Difluorodeoxyuridine + Ammonium  (periplasm)

411. 2,2-Difluorodeoxyuridine diffusion extracellular to periplasm
   2,2-Difluorodeoxyuridine [extracellular space] <-> 2,2-Difluorodeoxyuridine [periplasm]

412. glycochenodeoxycholate diffusion extracellular to periplasm
   glycochenodeoxycholate [extracellular space] <-> glycochenodeoxycholate [periplasm]

413. Deoxyguanosine diffusion extracellular to periplasm
   Deoxyguanosine [extracellular space] <-> Deoxyguanosine [periplasm]

414. deoxyguanosine transport in via proton symport, periplasmatic
   Deoxyguanosine [periplasm] + proton [periplasm] -> Deoxyguanosine [cytosol] + proton [cytosol]

415. 2,3-dihydroxicinnamic acid diffusion extracellular to periplasm
   2,3-dihydroxicinnamic acid [extracellular space] <-> 2,3-dihydroxicinnamic acid [periplasm]

416. 2,3-dihydroxicinnamic acid transport in via proton symport reversible, periplasmatic
   2,3-dihydroxicinnamic acid [periplasm] + proton [periplasm] <-> 2,3-dihydroxicinnamic acid [cytosol] + proton [cytosol]

417. 3-(2,3-Dihydroxyphenyl)propanoate diffusion extracellular to periplasm
   3-(2,3-Dihydroxyphenyl)propanoate [extracellular space] <-> 3-(2,3-Dihydroxyphenyl)propanoate [periplasm]

418. 3-(2,3-Dihydroxyphenyl)propanoate transport in via proton symport reversible, periplasmatic
   3-(2,3-Dihydroxyphenyl)propanoate [periplasm] + proton [periplasm] <-> 3-(2,3-Dihydroxyphenyl)propanoate [cytosol] + proton [cytosol]

419. Digoxin 16-Glucuronide diffusion extracellular to periplasm
   Digoxin 16-Glucuronide [extracellular space] <-> Digoxin 16-Glucuronide [periplasm]

420. Glucuronate transport in via proton symport Digoxin 16-Glucuronide, periplasmatic
   Digoxin 16-Glucuronide [periplasm] + proton [periplasm] -> Digoxin 16-Glucuronide [cytosol] + proton [cytosol]

421. beta-glucuronidase reaction product export Digoxin, periplasmatic
   Digoxin [cytosol] -> Digoxin [periplasm]

422. Digoxin diffusion extracellular to periplasm
   Digoxin [extracellular space] <-> Digoxin [periplasm]

423. Deoxyinosine diffusion extracellular to periplasm
   Deoxyinosine [extracellular space] <-> Deoxyinosine [periplasm]

424. deoxyinosine transport in via proton symport, periplasmatic
   Deoxyinosine [periplasm] + proton [periplasm] -> Deoxyinosine [cytosol] + proton [cytosol]

425. Deleobuvir Glucuronide diffusion extracellular to periplasm
   Deleobuvir Glucuronide [extracellular space] <-> Deleobuvir Glucuronide [periplasm]

426. Glucuronate transport in via proton symport Deleobuvir Glucuronide, periplasmatic
   Deleobuvir Glucuronide [periplasm] + proton [periplasm] -> Deleobuvir Glucuronide [cytosol] + proton [cytosol]

427. beta-glucuronidase reaction product export Deleobuvir, periplasmatic
   Deleobuvir [cytosol] -> Deleobuvir [periplasm]

428. Deleobuvir diffusion extracellular to periplasm
   Deleobuvir [extracellular space] <-> Deleobuvir [periplasm]

429. Dimethylamine diffusion extracellular to periplasm
   Dimethylamine [extracellular space] <-> Dimethylamine [periplasm]

430. Dimethylamine transport via proton symport, reversible, periplasmatic
   Dimethylamine [periplasm] + proton [periplasm] <-> Dimethylamine [cytosol] + proton [cytosol]

431. Dimethyl sulfoxide diffusion extracellular to periplasm
   Dimethyl sulfoxide [extracellular space] <-> Dimethyl sulfoxide [periplasm]

432. Dimethyl sulfide diffusion extracellular to periplasm
   Dimethyl sulfide [extracellular space] <-> Dimethyl sulfide [periplasm]

433. beta-glucuronidase reaction product export 5-O-Desmethyl Donepezil, periplasmatic
   5-O-Desmethyl Donepezil [cytosol] -> 5-O-Desmethyl Donepezil [periplasm]

434. 5-O-Desmethyl Donepezil diffusion extracellular to periplasm
   5-O-Desmethyl Donepezil [extracellular space] <-> 5-O-Desmethyl Donepezil [periplasm]

435. beta-glucuronidase reaction product export 6-O-Desmethyldonepezil, periplasmatic
   6-O-Desmethyldonepezil [cytosol] -> 6-O-Desmethyldonepezil [periplasm]

436. 6-O-Desmethyldonepezil diffusion extracellular to periplasm
   6-O-Desmethyldonepezil [extracellular space] <-> 6-O-Desmethyldonepezil [periplasm]

437. Donepezil Metabolite M11 diffusion extracellular to periplasm
   Donepezil Metabolite M11 [extracellular space] <-> Donepezil Metabolite M11 [periplasm]

438. Glucuronate transport in via proton symport Donepezil Metabolite M11, periplasmatic
   Donepezil Metabolite M11 [periplasm] + proton [periplasm] -> Donepezil Metabolite M11 [cytosol] + proton [cytosol]

439. Donepezil Metabolite M12 diffusion extracellular to periplasm
   Donepezil Metabolite M12 [extracellular space] <-> Donepezil Metabolite M12 [periplasm]

440. Glucuronate transport in via proton symport Donepezil Metabolite M12, periplasmatic
   Donepezil Metabolite M12 [periplasm] + proton [periplasm] -> Donepezil Metabolite M12 [cytosol] + proton [cytosol]

441. Donepezil Metabolite M13 diffusion extracellular to periplasm
   Donepezil Metabolite M13 [extracellular space] <-> Donepezil Metabolite M13 [periplasm]

442. Glucuronate transport in via proton symport Donepezil Metabolite M13, periplasmatic
   Donepezil Metabolite M13 [periplasm] + proton [periplasm] -> Donepezil Metabolite M13 [cytosol] + proton [cytosol]

443. Donepezil Metabolite M14 diffusion extracellular to periplasm
   Donepezil Metabolite M14 [extracellular space] <-> Donepezil Metabolite M14 [periplasm]

444. Glucuronate transport in via proton symport Donepezil Metabolite M14, periplasmatic
   Donepezil Metabolite M14 [periplasm] + proton [periplasm] -> Donepezil Metabolite M14 [cytosol] + proton [cytosol]

445. beta-glucuronidase reaction product export Donepezil Metabolite M9, periplasmatic
   Donepezil Metabolite M9 [cytosol] -> Donepezil Metabolite M9 [periplasm]

446. Donepezil Metabolite M9 diffusion extracellular to periplasm
   Donepezil Metabolite M9 [extracellular space] <-> Donepezil Metabolite M9 [periplasm]

447. Etravarine Dihydroxylated Glucuronide diffusion extracellular to periplasm
   Etravarine Dihydroxylated Glucuronide [extracellular space] <-> Etravarine Dihydroxylated Glucuronide [periplasm]

448. Glucuronate transport in via proton symport Etravarine Dihydroxylated Glucuronide, periplasmatic
   Etravarine Dihydroxylated Glucuronide [periplasm] + proton [periplasm] -> Etravarine Dihydroxylated Glucuronide [cytosol] + proton [cytosol]

449. beta-glucuronidase reaction product export Etravarine Dihydroxylated (M4  M5  M6), periplasmatic
   Etravarine Dihydroxylated (M4, M5, M6) [cytosol] -> Etravarine Dihydroxylated (M4, M5, M6) [periplasm]

450. Etravarine Dihydroxylated (M4, M5, M6) diffusion extracellular to periplasm
   Etravarine Dihydroxylated (M4, M5, M6) [extracellular space] <-> Etravarine Dihydroxylated (M4, M5, M6) [periplasm]

451. Dihydroxyvoriconazole Glucuronide diffusion extracellular to periplasm
   Dihydroxyvoriconazole Glucuronide [extracellular space] <-> Dihydroxyvoriconazole Glucuronide [periplasm]

452. Glucuronate transport in via proton symport Dihydroxyvoriconazole Glucuronide, periplasmatic
   Dihydroxyvoriconazole Glucuronide [periplasm] + proton [periplasm] -> Dihydroxyvoriconazole Glucuronide [cytosol] + proton [cytosol]

453. beta-glucuronidase reaction product export Dihydroxyvoriconazole, periplasmatic
   Dihydroxyvoriconazole [cytosol] -> Dihydroxyvoriconazole [periplasm]

454. Dihydroxyvoriconazole diffusion extracellular to periplasm
   Dihydroxyvoriconazole [extracellular space] <-> Dihydroxyvoriconazole [periplasm]

455. 2-deoxy-D-ribose diffusion extracellular to periplasm
   2-deoxy-D-ribose [extracellular space] <-> 2-deoxy-D-ribose [periplasm]

456. Deoxyribose transport via ABC system, periplasmatic
   ATP [cytosol] + 2-deoxy-D-ribose [periplasm] + Water [cytosol] -> ADP [cytosol] + 2-deoxy-D-ribose [cytosol] + proton [cytosol] + hydrogenphosphate [cytosol]

457. Deoxyuridine diffusion extracellular to periplasm
   Deoxyuridine [extracellular space] <-> Deoxyuridine [periplasm]

458. deoxyuridine transport in via proton symport, periplasmatic
   Deoxyuridine [periplasm] + proton [periplasm] -> Deoxyuridine [cytosol] + proton [cytosol]

459. Dextrorphan O-Glucuronide diffusion extracellular to periplasm
   Dextrorphan O-Glucuronide [extracellular space] <-> Dextrorphan O-Glucuronide [periplasm]

460. Glucuronate transport in via proton symport Dextrorphan O-Glucuronide, periplasmatic
   Dextrorphan O-Glucuronide [periplasm] + proton [periplasm] -> Dextrorphan O-Glucuronide [cytosol] + proton [cytosol]

461. beta-glucuronidase reaction product export Dextrorphan, periplasmatic
   Dextrorphan [cytosol] -> Dextrorphan [periplasm]

462. Dextrorphan diffusion extracellular to periplasm
   Dextrorphan [extracellular space] <-> Dextrorphan [periplasm]

463. Efavirenz Glucuronide diffusion extracellular to periplasm
   Efavirenz Glucuronide [extracellular space] <-> Efavirenz Glucuronide [periplasm]

464. Glucuronate transport in via proton symport Efavirenz Glucuronide, periplasmatic
   Efavirenz Glucuronide [periplasm] + proton [periplasm] -> Efavirenz Glucuronide [cytosol] + proton [cytosol]

465. beta-glucuronidase reaction product export Efavirenz, periplasmatic
   Efavirenz [cytosol] -> Efavirenz [periplasm]

466. Efavirenz diffusion extracellular to periplasm
   Efavirenz [extracellular space] <-> Efavirenz [periplasm]

467. Eltrombopag Glucuronide (M2) diffusion extracellular to periplasm
   Eltrombopag Glucuronide (M2) [extracellular space] <-> Eltrombopag Glucuronide (M2) [periplasm]

468. Glucuronate transport in via proton symport Eltrombopag Glucuronide (M2), periplasmatic
   Eltrombopag Glucuronide (M2) [periplasm] + proton [periplasm] -> Eltrombopag Glucuronide (M2) [cytosol] + proton [cytosol]

469. Eltrombopag M3 (Glucuronide Conjugate) diffusion extracellular to periplasm
   Eltrombopag M3 (Glucuronide Conjugate) [extracellular space] <-> Eltrombopag M3 (Glucuronide Conjugate) [periplasm]

470. Glucuronate transport in via proton symport Eltrombopag M3 (Glucuronide Conjugate), periplasmatic
   Eltrombopag M3 (Glucuronide Conjugate) [periplasm] + proton [periplasm] -> Eltrombopag M3 (Glucuronide Conjugate) [cytosol] + proton [cytosol]

471. Eltrombopag M4 (Glucuronide Conjugate) diffusion extracellular to periplasm
   Eltrombopag M4 (Glucuronide Conjugate) [extracellular space] <-> Eltrombopag M4 (Glucuronide Conjugate) [periplasm]

472. Glucuronate transport in via proton symport Eltrombopag M4 (Glucuronide Conjugate), periplasmatic
   Eltrombopag M4 (Glucuronide Conjugate) [periplasm] + proton [periplasm] -> Eltrombopag M4 (Glucuronide Conjugate) [cytosol] + proton [cytosol]

473. beta-glucuronidase reaction product export Eltrombopag, periplasmatic
   Eltrombopag [cytosol] -> Eltrombopag [periplasm]

474. Eltrombopag diffusion extracellular to periplasm
   Eltrombopag [extracellular space] <-> Eltrombopag [periplasm]

475. 17beta-estradiol 3-glucosiduronic acid diffusion extracellular to periplasm
   17beta-estradiol 3-glucosiduronic acid [extracellular space] <-> 17beta-estradiol 3-glucosiduronic acid [periplasm]

476. Glucuronate transport in via proton symport estradiol-17-glucuronide, periplasmatic
   17beta-estradiol 3-glucosiduronic acid [periplasm] + proton [periplasm] -> 17beta-estradiol 3-glucosiduronic acid [cytosol] + proton [cytosol]

477. beta-glucuronidase reaction product export estradiol, periplasmatic
   Estradiol c [cytosol] -> Estradiol c [periplasm]

478. estradiol diffusion extracellular to periplasm
   Estradiol c [extracellular space] <-> Estradiol c [periplasm]

479. 16-Glucuronide-estriol diffusion extracellular to periplasm
   16-Glucuronide-estriol [extracellular space] <-> 16-Glucuronide-estriol [periplasm]

480. Glucuronate transport in via proton symport estriol-16-glucuronide, periplasmatic
   16-Glucuronide-estriol [periplasm] + proton [periplasm] -> 16-Glucuronide-estriol [cytosol] + proton [cytosol]

481. beta-glucuronidase reaction product export estriol, periplasmatic
   Estriol c [cytosol] -> Estriol c [periplasm]

482. estriol diffusion extracellular to periplasm
   Estriol c [extracellular space] <-> Estriol c [periplasm]

483. estrone 3-glucosiduronic acid diffusion extracellular to periplasm
   estrone 3-glucosiduronic acid [extracellular space] <-> estrone 3-glucosiduronic acid [periplasm]

484. Glucuronate transport in via proton symport Estrone-3-glucuronide, periplasmatic
   estrone 3-glucosiduronic acid [periplasm] + proton [periplasm] -> estrone 3-glucosiduronic acid [cytosol] + proton [cytosol]

485. estrone diffusion extracellular to periplasm
   Estrone cytosol [extracellular space] <-> Estrone cytosol [periplasm]

486. beta-glucuronidase reaction product export estrone, periplasmatic
   Estrone cytosol [cytosol] -> Estrone cytosol [periplasm]

487. etha[c] diffusion extracellular to periplasm
   Ethanolamine [extracellular space] <-> Ethanolamine [periplasm]

488. Ethanolamine transport in via proton symport, periplasmatic
   Ethanolamine [periplasm] + proton [periplasm] -> Ethanolamine [cytosol] + proton [cytosol]

489. ethanesulfonate diffusion extracellular to periplasm
   ethanesulfonate [extracellular space] <-> ethanesulfonate [periplasm]

490. ethanesulfonate transport via ABC system, periplasmatic
   ATP [cytosol] + ethanesulfonate [periplasm] + Water [cytosol] -> ADP [cytosol] + ethanesulfonate [cytosol] + proton [cytosol] + hydrogenphosphate [cytosol]

491. ethanol diffusion extracellular to periplasm
   Ethanol [extracellular space] <-> Ethanol [periplasm]

492. ethanol reversible transport via proton symport, periplasmatic
   Ethanol [periplasm] + proton [periplasm] <-> Ethanol [cytosol] + proton [cytosol]

493. Ezetimibe Glucuronide diffusion extracellular to periplasm
   Ezetimibe Glucuronide [extracellular space] <-> Ezetimibe Glucuronide [periplasm]

494. Glucuronate transport in via proton symport Ezetimibe Glucuronide, periplasmatic
   Ezetimibe Glucuronide [periplasm] + proton [periplasm] -> Ezetimibe Glucuronide [cytosol] + proton [cytosol]

495. beta-glucuronidase reaction product export Ezetimibe, periplasmatic
   Ezetimibe [cytosol] -> Ezetimibe [periplasm]

496. Ezetimibe diffusion extracellular to periplasm
   Ezetimibe [extracellular space] <-> Ezetimibe [periplasm]

497. formaldehyde diffusion extracellular to periplasm
   formaldehyde [extracellular space] <-> formaldehyde [periplasm]

498. Free Diffusion, periplasmatic
   formaldehyde [periplasm] <-> formaldehyde [cytosol]

499. 5-Fluorocytosine diffusion extracellular to periplasm
   5-Fluorocytosine [extracellular space] <-> 5-Fluorocytosine [periplasm]

500. 5-fluorocytosine transport via Faciliated Diffusion, periplasmatic
   5-Fluorocytosine [periplasm] <-> 5-Fluorocytosine [cytosol]

501. Fe2+ diffusion extracellular to periplasm
   Fe2+ [extracellular space] <-> Fe2+ [periplasm]

502. iron (II) transport via ABC system, periplasmatic
   ATP [cytosol] + Fe2+ [periplasm] + Water [cytosol] -> ADP [cytosol] + Fe2+ [cytosol] + proton [cytosol] + hydrogenphosphate [cytosol]

503. Fe3+ diffusion extracellular to periplasm
   Fe3+ [extracellular space] <-> Fe3+ [periplasm]

504. iron (III) transport via ABC system, periplasmatic, EC 3.6.3.30
   ATP [cytosol] + Fe3+ [periplasm] + Water [cytosol] -> ADP [cytosol] + Fe3+ [cytosol] + proton [cytosol] + hydrogenphosphate [cytosol]

505. iron III transport, periplasmatic
   Fe3+ [periplasm] -> Fe3+ [cytosol]

506. Ferrichrome diffusion extracellular to periplasm
   Ferrichrome [extracellular space] <-> Ferrichrome [periplasm]

507. Ferrichrome transport via ABC module, periplasmatic, EC 3.6.3.34
   ATP [cytosol] + Ferrichrome [periplasm] + Water [cytosol] -> ADP [cytosol] + Ferrichrome [cytosol] + proton [cytosol] + hydrogenphosphate [cytosol]

508. Folate secretion, periplasmatic
   Folate [cytosol] -> Folate [periplasm]

509. Folate diffusion extracellular to periplasm
   Folate [extracellular space] <-> Folate [periplasm]

510. Formate diffusion extracellular to periplasm
   Formate [extracellular space] <-> Formate [periplasm]

511. formate transport in via proton symport, periplasmatic
   Formate [periplasm] + proton [periplasm] <-> Formate [cytosol] + proton [cytosol]

512. D-Fructuronate diffusion extracellular to periplasm
   D-Fructuronate [extracellular space] <-> D-Fructuronate [periplasm]

513. D-fructuronate transport via proton symport, reversible, periplasmatic
   D-Fructuronate [periplasm] + proton [periplasm] <-> D-Fructuronate [cytosol] + proton [cytosol]

514. D-Fructose diffusion extracellular to periplasm
   D-Fructose [extracellular space] <-> D-Fructose [periplasm]

515. D-fructose transport via PEP:Pyr PTS, periplasmatic
   D-Fructose [periplasm] + Phosphoenolpyruvate [cytosol] -> D-Fructose 1-phosphate [cytosol] + Pyruvate [cytosol]

516. L-Fucose 1-phosphate diffusion extracellular to periplasm
   L-Fucose 1-phosphate [extracellular space] <-> L-Fucose 1-phosphate [periplasm]

517. Fucose 1-phosphate transport via phosphate antiport, periplasmatic
   L-Fucose 1-phosphate [periplasm] + 2 hydrogenphosphate [cytosol] <-> L-Fucose 1-phosphate [cytosol] + 2 hydrogenphosphate [periplasm]

518. Fumarate diffusion extracellular to periplasm
   Fumarate [extracellular space] <-> Fumarate [periplasm]

519. Fumarate transport via proton symport (2 H), periplasmatic
   Fumarate [periplasm] + 2 proton [periplasm] -> Fumarate [cytosol] + 2 proton [cytosol]

520. Fumarate transport via diffusion, periplasmatic
   Fumarate [cytosol] <-> Fumarate [periplasm]

521. fumarate irreversible transport via symport, periplasmatic
   Fumarate [periplasm] + proton [periplasm] -> Fumarate [cytosol] + proton [cytosol]

522. fluvstatin-glucuronide diffusion extracellular to periplasm
   fluvstatin-glucuronide [extracellular space] <-> fluvstatin-glucuronide [periplasm]

523. Glucuronate transport in via proton symport fluvstatin-glucuronide, periplasmatic
   fluvstatin-glucuronide [periplasm] + proton [periplasm] -> fluvstatin-glucuronide [cytosol] + proton [cytosol]

524. des-isopropyl-dihydro-fluvastatin-tetranor-glucuronide diffusion extracellular to periplasm
   des-isopropyl-dihydro-fluvastatin-tetranor-glucuronide [extracellular space] <-> des-isopropyl-dihydro-fluvastatin-tetranor-glucuronide [periplasm]

525. Glucuronate transport in via proton symport des-isopropyl-dihydro-fluvastatin-tetranor-glucuronide, periplasmatic
   des-isopropyl-dihydro-fluvastatin-tetranor-glucuronide [periplasm] + proton [periplasm] -> des-isopropyl-dihydro-fluvastatin-tetranor-glucuronide [cytosol] + proton [cytosol]

526. beta-glucuronidase reaction product export des-isopropyl-dihydro-fluvastatin-tetranor, periplasmatic
   des-isopropyl-dihydro-fluvastatin-tetranor [cytosol] -> des-isopropyl-dihydro-fluvastatin-tetranor [periplasm]

527. des-isopropyl-dihydro-fluvastatin-tetranor diffusion extracellular to periplasm
   des-isopropyl-dihydro-fluvastatin-tetranor [extracellular space] <-> des-isopropyl-dihydro-fluvastatin-tetranor [periplasm]

528. beta-glucuronidase reaction product export fluvastatin, periplasmatic
   fluvastatin [cytosol] -> fluvastatin [periplasm]

529. fluvastatin diffusion extracellular to periplasm
   fluvastatin [extracellular space] <-> fluvastatin [periplasm]

530. D-Glucose 6-phosphate diffusion extracellular to periplasm
   D-Glucose 6-phosphate [extracellular space] <-> D-Glucose 6-phosphate [periplasm]

531. Glucose-6-phosphate transport via phosphate antiport, periplasmatic
   D-Glucose 6-phosphate [periplasm] + 2 hydrogenphosphate [cytosol] -> D-Glucose 6-phosphate [cytosol] + 2 hydrogenphosphate [periplasm]

532. D-Galactonate diffusion extracellular to periplasm
   D-Galactonate [extracellular space] <-> D-Galactonate [periplasm]

533. D-galactonate transport via proton symport, reversible, periplasmatic
   D-Galactonate [periplasm] + proton [periplasm] <-> D-Galactonate [cytosol] + proton [cytosol]

534. D-Galactarate diffusion extracellular to periplasm
   D-Galactarate [extracellular space] <-> D-Galactarate [periplasm]

535. galactarate transport in via proton symport, periplasmatic
   D-Galactarate [periplasm] + proton [periplasm] <-> D-Galactarate [cytosol] + proton [cytosol]

536. galactitol diffusion extracellular to periplasm
   galactitol [extracellular space] <-> galactitol [periplasm]

537. Galactitol transport via PEP:Pyr PTS, periplasmatic
   galactitol [periplasm] + Phosphoenolpyruvate [cytosol] -> Galactitol 1-phosphate [cytosol] + Pyruvate [cytosol]

538. galacturonate transport in via proton symport, periplasmatic
   D-Galacturonate [cytosol] + proton [cytosol] <-> D-Galacturonate [periplasm] + proton [periplasm]

539. D-Galacturonate diffusion extracellular to periplasm
   D-Galacturonate [extracellular space] <-> D-Galacturonate [periplasm]

540. D-Galactose diffusion extracellular to periplasm
   D-Galactose [extracellular space] <-> D-Galactose [periplasm]

541. D-galactose transport via ABC system, periplasmatic, EC 3.6.3.17
   ATP [cytosol] + D-Galactose [periplasm] + Water [cytosol] -> ADP [cytosol] + D-Galactose [cytosol] + proton [cytosol] + hydrogenphosphate [cytosol]

542. Galactose Transport (Uniport), periplasmatic
   D-Galactose [periplasm] <-> D-Galactose [cytosol]

543. D-Galactose Transport via Proton Symport, periplasmatic
   D-Galactose [periplasm] + 2 proton [periplasm] -> D-Galactose [cytosol] + 2 proton [cytosol]

544. D-Glucosamine diffusion extracellular to periplasm
   D-Glucosamine [extracellular space] <-> D-Glucosamine [periplasm]

545. D-glucosamine transport via PEP:Pyr PTS, periplasmatic
   D-Glucosamine [periplasm] + Phosphoenolpyruvate [cytosol] -> D-Glucosamine 6-phosphate [cytosol] + Pyruvate [cytosol]

546. gamma-butyrobetaine transport, periplasmatic
   gamma-butyrobetaine [cytosol] -> gamma-butyrobetaine [periplasm]

547. Glycocholate diffusion extracellular to periplasm
   glycocholate [extracellular space] <-> glycocholate [periplasm]

548. glucuronide-conjugate of 3-methoxy-acetaminophen diffusion extracellular to periplasm
   glucuronide-conjugate of 3-methoxy-acetaminophen [extracellular space] <-> glucuronide-conjugate of 3-methoxy-acetaminophen [periplasm]

549. Glucuronate transport in via proton symport glucuronide-conjugate of 3-methoxy-acetaminophen, periplasmatic
   glucuronide-conjugate of 3-methoxy-acetaminophen [periplasm] + proton [periplasm] -> glucuronide-conjugate of 3-methoxy-acetaminophen [cytosol] + proton [cytosol]

550. D-gluconate diffusion extracellular to periplasm
   D-gluconate [extracellular space] <-> D-gluconate [periplasm]

551. D-gluconate transport via proton symport, reversible, periplasmatic
   D-gluconate [periplasm] + proton [periplasm] <-> D-gluconate [cytosol] + proton [cytosol]

552. D-glucarate(2-) diffusion extracellular to periplasm
   D-glucarate(2-) [extracellular space] <-> D-glucarate(2-) [periplasm]

553. glucarate transport in via proton symport, periplasmatic
   D-glucarate(2-) [periplasm] + proton [periplasm] <-> D-glucarate(2-) [cytosol] + proton [cytosol]

554. D-glucuronate diffusion extracellular to periplasm
   D-glucuronate [extracellular space] <-> D-glucuronate [periplasm]

555. glucuronate transport in via proton symport, periplasmatic
   D-glucuronate [periplasm] + proton [periplasm] <-> D-glucuronate [cytosol] + proton [cytosol]

556. D-glucose diffusion extracellular to periplasm
   D-glucose [extracellular space] <-> D-glucose [periplasm]

557. D-glucose transport via ABC system, periplasmatic, EC 3.6.3.17
   ATP [cytosol] + D-glucose [periplasm] + Water [cytosol] -> ADP [cytosol] + D-glucose [cytosol] + proton [cytosol] + hydrogenphosphate [cytosol]

558. D-glucose transport via PEP:Pyr PTS, periplasmatic
   D-glucose [periplasm] + Phosphoenolpyruvate [cytosol] -> D-Glucose 6-phosphate [cytosol] + Pyruvate [cytosol]

559. D-glucose transport in via proton symport, periplasmatic
   D-glucose [periplasm] + proton [periplasm] -> D-glucose [cytosol] + proton [cytosol]

560. L-glutamine diffusion extracellular to periplasm
   L-glutamine [extracellular space] <-> L-glutamine [periplasm]

561. L-glutamine transport via ABC system, periplasmatic, EC 3.6.3.21
   ATP [cytosol] + L-glutamine [periplasm] + Water [cytosol] -> ADP [cytosol] + L-glutamine [cytosol] + proton [cytosol] + hydrogenphosphate [cytosol]

562. L-glutamine reversible transport via proton symport, periplasmatic
   L-glutamine [periplasm] + proton [periplasm] <-> L-glutamine [cytosol] + proton [cytosol]

563. Galantamine Glucuronide diffusion extracellular to periplasm
   Galantamine Glucuronide [extracellular space] <-> Galantamine Glucuronide [periplasm]

564. Glucuronate transport in via proton symport Galantamine Glucuronide, periplasmatic
   Galantamine Glucuronide [periplasm] + proton [periplasm] -> Galantamine Glucuronide [cytosol] + proton [cytosol]

565. beta-glucuronidase reaction product export Galantamine, periplasmatic
   Galantamine [cytosol] -> Galantamine [periplasm]

566. Galantamine diffusion extracellular to periplasm
   Galantamine [extracellular space] <-> Galantamine [periplasm]

567. L-glutamate diffusion extracellular to periplasm
   L-glutamate [extracellular space] <-> L-glutamate [periplasm]

568. L-glutamate transport via ABC system, periplasmatic, EC 3.6.3.21
   ATP [cytosol] + L-glutamate [periplasm] + Water [cytosol] -> ADP [cytosol] + L-glutamate [cytosol] + proton [cytosol] + hydrogenphosphate [cytosol]

569. L-glutamate transport in via proton symport, periplasmatic
   L-glutamate [periplasm] + proton [periplasm] -> L-glutamate [cytosol] + proton [cytosol]

570. Major Facilitator (Mfs) Tcdb:2.A.18.6.3, periplasmatic
   L-glutamate [periplasm] + Sodium [periplasm] -> L-glutamate [cytosol] + Sodium [cytosol]

571. Glycyl-L-asparagine diffusion extracellular to periplasm
   Glycyl-L-asparagine [extracellular space] <-> Glycyl-L-asparagine [periplasm]

572. Glycyl-L-asparagine transport via ABC system, periplasmatic
   ATP [cytosol] + Glycyl-L-asparagine [periplasm] + Water [cytosol] -> ADP [cytosol] + Glycyl-L-asparagine [cytosol] + proton [cytosol] + hydrogenphosphate [cytosol]

573. Glycyl-L-aspartate diffusion extracellular to periplasm
   Glycyl-L-aspartate [extracellular space] <-> Glycyl-L-aspartate [periplasm]

574. Glycyl-L-aspartate transport via ABC system, periplasmatic
   ATP [cytosol] + Glycyl-L-aspartate [periplasm] + Water [cytosol] -> ADP [cytosol] + Glycyl-L-aspartate [cytosol] + proton [cytosol] + hydrogenphosphate [cytosol]

575. glycine betaine diffusion extracellular to periplasm
   glycine betaine [extracellular space] <-> glycine betaine [periplasm]